One subsystem of Roseibacterium-elongatum (paromita98/RECONSTRUCTION-OF-GENOME-SCALE-METABOLIC-MODEL), a genome-scale metabolic model of Roseicyclus elongatus: 7 reactions and 2 genes.

1. L-Cysteine hydrogen-sulfide-lyase (deaminating; pyruvate-forming), EC 4.4.1.1, 4.2.1.15
   H2O + L-Cysteine -> H+ + Pyruvate + NH3 + H2S  (cytosol)
   Genes: NZ_CP004372_1_2791937_2793049 or NZ_CP004372_1_3194951_3193794
   KEGG R00782; MetaNetX MNXR96994

2. L-Cystine L-Cysteine-lyase (deaminating), EC 4.4.1.1, 4.2.1.15
   H2O + L-Cystine <-> Pyruvate + NH3 + Thiocysteine  (cytosol)
   Genes: NZ_CP004372_1_2791937_2793049 or NZ_CP004372_1_3194951_3193794
   KEGG R02408; MetaNetX MNXR96943

3. Cystathionine L-homocysteine-lyase (deaminating), EC 4.4.1.13, 4.4.1.6, 4.4.1.8
   H2O + Cystathionine -> Pyruvate + NH3 + Homocysteine  (cytosol)

4. Selenocystathionine L-homocysteine-lyase (deaminating), EC 4.4.1.13, 4.4.1.6, 4.4.1.8
   H2O + Selenocystathionine -> Pyruvate + NH3 + Selenohomocysteine  (cytosol)
   KEGG R04941; MetaNetX MNXR104316

5. S-Alkyl-L-cysteine alkylthiol-lyase (deaminating), EC 4.4.1.13, 4.4.1.6, 4.4.1.8
   H2O + H+ + S-Alkyl-L-cysteine -> Pyruvate + NH3 + Alkyl thiol  (cytosol)
   KEGG R02953; MetaNetX MNXR107849

6. RS-CH2-CH(NH3+)COO- thiol-lyase (deaminating), EC 4.4.1.13, 4.4.1.6, 4.4.1.8
   H2O + H+ + S-Aryl-L-cysteine -> Pyruvate + NH3 + RSH  (cytosol)
   KEGG R03528; MetaNetX MNXR108231

7. L-cystathionine L-homocysteine-lyase (deaminating; pyruvate-forming), EC 4.4.1.13, 4.4.1.6, 4.4.1.8
   H2O + (2R)-2-azaniumyl-4-{[(2R)-2-azaniumyl-2-carboxylatoethyl]sulfanyl}butanoate -> Pyruvate + NH3 + Homocysteine  (cytosol)

Genes: NZ_CP004372_1_2791937_2793049, NZ_CP004372_1_3194951_3193794

Subsystem: glucosinolate biosynthesis from tetrahomomethionine